One subsystem of P_melaninogenica (behzadk/ParaGEM), a genome-scale metabolic model of an organism or community that the file does not name: 11 reactions and 3 genes.
The model file names no subsystems; reactions are grouped by the subsystem or pathway that their identifiers have in BiGG, VMH, KEGG or MetaCyc, so a group may be only a fragment of its pathway.

- 2-Oxobutanoate [extracellular space] <=> 2-Oxobutanoate [periplasm]. 2-oxobutanoate transport via diffusion (extracellular to periplasm), encoded by ADK96056_1 or ADK97237_1.
- 3-Methylbutanoic acid [extracellular space] <=> 3-Methylbutanoic acid [periplasm]. 3-methylbutanoic acid transport via diffusion (extracellular to periplasm), encoded by ADK96056_1 or ADK97237_1.
- Arsenate [extracellular space] <=> Arsenate [periplasm]. Arsenate transporter (extracellular to periplasm), encoded by ADK96056_1 or ADK97237_1.
- Chromate [extracellular space] <=> Chromate [periplasm]. Cromate transport via diffusion (extracellular to periplasm), encoded by ADK96056_1 or ADK97237_1.
- Fe-enterobactin [extracellular space] + H+ [periplasm] => H+ [cytosol] + Fe-enterobactin [periplasm]. Fe-enterobactin transport via ton system (extracellular), no gene assigned.
- Guanine [extracellular space] <=> Guanine [periplasm]. Guanine transport via diffusion (extracellular to periplasm), encoded by ADK96056_1 or ADK97237_1.
- 4-Hydroxyphenylacetate [extracellular space] <=> 4-Hydroxyphenylacetate [periplasm]. 4-hydroxyphenylacetate transport via diffusion (extracellular to periplasm), encoded by ADK96104_1.
- Inosine [extracellular space] <=> Inosine [periplasm]. Inosine transport via diffusion (extracellular to periplasm), no gene assigned.
- Oxalate [extracellular space] <=> Oxalate [periplasm]. Oxalate:Formate antiporter (extracellular to periplasm), encoded by ADK96056_1 or ADK97237_1.
- H+ [periplasm] + Salmochelin-S4-Fe-III [extracellular space] => H+ [cytosol] + Salmochelin-S4-Fe-III [periplasm]. Salmochelin S4 Fe III transport via ton system extracellular, no gene assigned.
- Toluene [extracellular space] <=> Toluene [periplasm]. Toluene  outer membrane porin transport, encoded by ADK96056_1 or ADK97237_1.

Genes: ADK96056_1, ADK97237_1, ADK96104_1

Subsystem: Transport, Outer Membrane